Cardiolipin Biosynthesis CL(14:0/22:5(7Z,10Z,13Z,16Z,19Z)/22:5(7Z,10Z,13Z,16Z,19Z)/18:2(9Z,12Z)) (SMP0221309)

Organism: Homo sapiens
Category: Metabolite Pathway / Metabolic

Summary:
Cardiolipin (CL) is an important component of the inner mitochondrial membrane where it constitutes about 20% of the total lipid composition. It is essential for the optimal function of numerous enzymes that are involved in mitochondrial energy metabolism (Wikipedia). Cardiolipin biosynthesis occurs mainly in the mitochondria, but there also exists an alternative synthesis route for CDP-diacylglycerol that takes place in the endoplasmic reticulum. This second route may supplement this pathway. All membrane-localized enzymes are coloured dark green in the image. First, dihydroxyacetone phosphate (or glycerone phosphate) from glycolysis is used by the cytosolic enzyme glycerol-3-phosphate dehydrogenase [NAD(+)] to synthesize sn-glycerol 3-phosphate. Second, the mitochondrial outer membrane enzyme glycerol-3-phosphate acyltransferase esterifies an acyl-group to the sn-1 position of sn-glycerol 3-phosphate to form 1-acyl-sn-glycerol 3-phosphate (lysophosphatidic acid or LPA). Third, the enzyme 1-acyl-sn-glycerol-3-phosphate acyltransferase converts LPA into phosphatidic acid (PA or 1,2-diacyl-sn-glycerol 3-phosphate) by esterifying an acyl-group to the sn-2 position of the glycerol backbone. PA is then transferred to the inner mitochondrial membrane to continue cardiolipin synthesis. Fourth, magnesium-dependent phosphatidate cytidylyltransferase catalyzes the conversion of PA into CDP-diacylglycerol. Fifth, CDP-diacylglycerol--glycerol-3-phosphate 3-phosphatidyltransferase synthesizes phosphatidylglycerophosphate (PGP). Sixth, phosphatidylglycerophosphatase and protein-tyrosine phosphatase dephosphorylates PGP to form phosphatidylglycerol (PG). Last, cardiolipin synthase catalyzes the synthesis of cardiolipin by transferring a phosphatidyl group from a second CDP-diacylglycerol to PG. It requires a divalent metal cation cofactor.

Reactions among these elements:
1. Dihydroxyacetone phosphate + NADH => Glycerol 3-phosphate + NAD; catalyst: Glycerol-3-phosphate dehydrogenase [NAD(+)], cytoplasmic (GPD1)
2. CDP-DG(14:0/18:1(9Z)) + Glycerol 3-phosphate => PGP(14:0/18:1(9Z)) + Cytidine monophosphate; catalyst: CDP-diacylglycerol--glycerol-3-phosphate 3-phosphatidyltransferase, mitochondrial
3. Tetradecanoyl-CoA  + Glycerol 3-phosphate => Coenzyme A + LysoPA(14:0/0:0); catalyst: Glycerol-3-phosphate acyltransferase (GPAM), glycerol-3-phosphate acyltransferase
4. LysoPA(14:0/0:0) + Oleoyl-CoA => Coenzyme A + PA(14:0/18:1(9Z)); catalyst: 1-Acyl-sn-glycerol-3-phosphate acyltransferase epsilon

Proteins:
Glycerol-3-phosphate dehydrogenase [NAD(+)], cytoplasmic (GPD1, P21695); 1-Acyl-sn-glycerol-3-phosphate acyltransferase epsilon (AGPAT5, Q9NUQ2); Phosphatidate cytidylyltransferase 2 (CDS2, O95674); CDP-diacylglycerol--glycerol-3-phosphate 3-phosphatidyltransferase, mitochondrial (PGS1, Q32NB8); Phosphatidylglycerophosphatase and protein-tyrosine phosphatase 1 (PTPMT1, Q8WUK0); Cardiolipin synthase (CRLS1, Q9UJA2); Glycerol-3-phosphate acyltransferase

Genes in the diagram:
GPAM

Metabolites:
CDP-DG(14:0/18:1(9Z)); Coenzyme A; Cytidine monophosphate; Cytidine triphosphate; Dihydroxyacetone phosphate; Glycerol 3-phosphate; Hydrogen Ion; LysoPA(14:0/0:0); NAD; NADH; Oleoyl-CoA; PA(14:0/18:1(9Z)); PG(16:0/16:0); PGP(14:0/18:1(9Z)); Phosphate; Pyrophosphate; Tetradecanoyl-CoA ; Water

References:
PMID 16678169, PMID 21173190, PMID 22409430, PMID 18238778, PMID 24549054, PMID 7772607, PMID 14702039, PMID 17974005